C_beijerinckii_791 (DriesClose/Validation-PaRMMoSaHN): xyloglucan degradation II (exoglucanase)
Organism: an organism or community that the file does not name
14 reactions and 1 gene.

1. glycosyl hydrolase family 35 protein (rxn01228_c0), EC 3.2.1.23
   H2O + Lactose-6-phosphate -> Phosphate + LACT  (cytosol)
   Genes: HFBJIN_06925

2. Lactose galactohydrolase (rxn00816_c0), EC 3.2.1.23
   H2O + LACT -> D-Glucose + Galactose  (cytosol)
   Genes: HFBJIN_06925

3. Lactose galactohydrolase (rxn15230_c0), EC 3.2.1.23
   H2O + LACT -> Galactose + ALPHA-D-GLUCOSE  (cytosol)
   Genes: HFBJIN_06925

4. beta-D-Galactosyl-1,4-beta-D-glucosylceramide galactohydrolase (rxn02409_c0), EC 3.2.1.23
   H2O + LacCer -> beta D-Galactose + Glucocerebroside  (cytosol)
   Genes: HFBJIN_06925

5. 3-Ketolactose galactohydrolase (rxn03273_c0), EC 3.2.1.23
   H2O + 3-Ketolactose -> beta-D-Glucose + 3-Keto-beta-D-galactose  (cytosol)
   Genes: HFBJIN_06925

6. Gal-beta1->3GalNAc-beta1->4Gal-beta1->4Glc-beta1->1'Cer galactohydrolase (rxn03462_c0), EC 3.2.1.23
   H2O + GA1 -> Galactose + GA2  (cytosol)
   Genes: HFBJIN_06925

7. glycosyl hydrolase family 35 protein (rxn06751_c0), EC 3.2.1.23
   H2O + GM1 <-> Galactose + GM2  (cytosol)
   Genes: HFBJIN_06925

8. beta-D-Galactosyl-1,4-beta-D-glucosylceramide galactohydrolase (rxn11567_c0), EC 3.2.1.23
   H2O + LacCer -> Galactose + Glucocerebroside  (cytosol)
   Genes: HFBJIN_06925

9. D-Galactosyl-N-acetyl-D-galactosaminyl-(N-acetylneuraminyl)-D- galactosyl-D-glucosylceramide galactohydrolase (rxn11612_c0), EC 3.2.1.23
   H2O + GM1 -> Galactose + GM2  (cytosol)
   Genes: HFBJIN_06925

10. R06099 (rxn15402_c0), EC 3.2.1.23
   H2O + LacCer -> Glucocerebroside + alpha-D-Galactose  (cytosol)
   Genes: HFBJIN_06925

11. D-Galactosyl-N-acetyl-D-galactosaminyl-(N-acetylneuraminyl)-D- galactosyl-D-glucosylceramide galactohydrolase (rxn15483_c0), EC 3.2.1.23
   H2O + GM1 -> beta D-Galactose + GM2  (cytosol)
   Genes: HFBJIN_06925

12. D-Galactosyl-N-acetyl-D-galactosaminyl-(N-acetylneuraminyl)-D- galactosyl-D-glucosylceramide galactohydrolase (rxn15484_c0), EC 3.2.1.23
   H2O + GM1 -> GM2 + alpha-D-Galactose  (cytosol)
   Genes: HFBJIN_06925

13. Gal-beta1->3GalNAc-beta1->4Gal-beta1->4Glc-beta1->1'Cer galactohydrolase (rxn15513_c0), EC 3.2.1.23
   H2O + GA1 -> beta D-Galactose + GA2  (cytosol)
   Genes: HFBJIN_06925

14. Gal-beta1->3GalNAc-beta1->4Gal-beta1->4Glc-beta1->1'Cer galactohydrolase (rxn15514_c0), EC 3.2.1.23
   H2O + GA1 -> GA2 + alpha-D-Galactose  (cytosol)
   Genes: HFBJIN_06925